One subsystem of iML976 (RamanLab/minRerouting), a genome-scale metabolic model of Escherichia coli str. K-12 substr. MG1655: 8 reactions and 9 genes.
The model file names no subsystems; reactions are grouped by the subsystem or pathway that their identifiers have in BiGG, VMH, KEGG or MetaCyc, so a group may be only a fragment of its pathway.

- 5-Formyltetrahydrofolate + H+ => H2O + 5,10-Methenyltetrahydrofolate in the cytosol. Aminomethyltransferase (EC 2.1.2.10), encoded by fau [b2912].
- H2O + 5,10-Methenyltetrahydrofolate <=> 10-Formyltetrahydrofolate + H+ in the cytosol. Methenyltetrahydrofolate cyclohydrolase (EC 1.5.1.15, 3.5.4.9), encoded by folD [b0529].
- 10-Formyltetrahydrofolate + H2O => Formate + H+ + 5,6,7,8-Tetrahydrofolate in the cytosol. Formyltetrahydrofolate deformylase (EC 3.5.1.10), encoded by purU [b1232].
- ATP + Formate + 5,6,7,8-Tetrahydrofolate => 10-Formyltetrahydrofolate + ADP + Phosphate in the cytosol. Formate-tetrahydrofolate ligase (EC 6.3.4.3), no gene assigned.
- Glycine + Nicotinamide adenine dinucleotide + 5,6,7,8-Tetrahydrofolate => CO2 + 5,10-Methylenetetrahydrofolate + Nicotinamide adenine dinucleotide - reduced + Ammonium in the cytosol. Glycine Cleavage System (EC 1.4.4.2, 1.8.1.4, 2.1.2.10), encoded by gcvH [b2904] and gcvP [b2903] and lpd [b0116] and gcvT [b2905].
- 5,10-Methylenetetrahydrofolate + Nicotinamide adenine dinucleotide phosphate <=> 5,10-Methenyltetrahydrofolate + Nicotinamide adenine dinucleotide phosphate - reduced in the cytosol. Methylenetetrahydrofolate dehydrogenase (NADP) (EC 1.5.1.5), encoded by folD [b0529].
- H2O + 5,10-Methenyltetrahydrofolate => 5-Formyltetrahydrofolate + H+ in the cytosol. Tetrahydrofolate aminomethyltransferase (EC 2.1.2.10), encoded by glyA [b2551].
- 2 H+ + 5,10-Methylenetetrahydrofolate + Nicotinamide adenine dinucleotide - reduced => 5-Methyltetrahydrofolate + Nicotinamide adenine dinucleotide in the cytosol. 5,10-methylenetetrahydrofolate reductase (NADH) (EC 1.5.1.20), encoded by metF [b3941].

Genes: fau, purU, gcvH, gcvP, lpd, gcvT, folD, metF, glyA

Subsystem: Folate Metabolism